One subsystem of 1391726.3 (emmamglass/PATHGENN), a genome-scale metabolic model of Helicobacter pylori 26695-1: 3 reactions and 1 gene.
The model file names no subsystems; reactions are grouped by the subsystem or pathway that their identifiers have in BiGG, VMH, KEGG or MetaCyc, so a group may be only a fragment of its pathway.
Gene identifiers with a prefix, such as hya:HY04AAS1_1631, appear to be sequence matches in KEGG and can belong to other species.

reaction | equation | compartment | EC | gene rule | PMID
2-phenyl-1,3-propanediol monocarbamate:NAD+ oxidoreductase | 2-Phenyl-1,3-propanediol monocarbamate + NAD <-> 3-Carbamoyl-2-phenylpropionaldehyde + NADH + H+ | cytosol | 1.1.1.1 | hya:HY04AAS1_1631 | -
4-hydroxy-5-phenyltetrahydro-1,3-oxazin-2-one:NAD+ oxidoreductase | 4-Hydroxy-5-phenyltetrahydro-1,3-oxazin-2-one + NAD -> 5-Phenyl-1,3-oxazinane-2,4-dione + NADH + H+ | cytosol | 1.1.1.1 | hya:HY04AAS1_1631 | -
alcophosphamide:NAD+ oxidoreductase | Aldophosphamide + NADH + H+ <-> Alcophosphamide + NAD | cytosol | 1.1.1.1 | hya:HY04AAS1_1631 | -

Subsystem: Drug metabolism - cytochrome P450